AGORA2 Streptococcus agalactiae GB00264: Transport, extracellular (part 2 of 3)
Organism: Streptococcus agalactiae GB00264
459 reactions and 130 genes.

- Deaminated Amiodarone Glucuronide (M14) [extracellular space] + H+ [extracellular space] => Deaminated Amiodarone Glucuronide (M14) [cytosol] + H+ [cytosol]. Glucuronate transport in via proton symport Deaminated Amiodarone Glucuronide (M14), no gene assigned.
- Deaminated Amiodarone (M5) [cytosol] => Deaminated Amiodarone (M5) [extracellular space]. beta-glucuronidase reaction product export Deaminated Amiodarone (M5), no gene assigned.
- Diacetyl [cytosol] + H+ [extracellular space] => Diacetyl [extracellular space] + H+ [cytosol]. diacetyl transport out via proton antiport, no gene assigned.
- meso-2,6-Diaminoheptanedioate [extracellular space] + ATP [cytosol] + H2O [cytosol] => meso-2,6-Diaminoheptanedioate [cytosol] + ADP [cytosol] + H+ [cytosol] + phosphate [cytosol]. M-diaminopimelic acid ABC transport, no gene assigned.
- Diclofenac Acyl Glucuronide [extracellular space] + H+ [extracellular space] => Diclofenac Acyl Glucuronide [cytosol] + H+ [cytosol]. Glucuronate transport in via proton symport Diclofenac Acyl Glucuronide, no gene assigned.
- Diclofenac [cytosol] => Diclofenac [extracellular space]. beta-glucuronidase reaction product export Diclofenac, no gene assigned.
- Di-N-Desethylamiodarone Glucuronide Conjugate (DDEA_Glc) [extracellular space] + H+ [extracellular space] => Di-N-Desethylamiodarone Glucuronide Conjugate (DDEA_Glc) [cytosol] + H+ [cytosol]. Glucuronate transport in via proton symport Di-N-Desethylamiodarone Glucuronide Conjugate (DDEA_Glc), no gene assigned.
- Di-N-Desethylamiodarone (DDEA) [cytosol] => Di-N-Desethylamiodarone (DDEA) [extracellular space]. beta-glucuronidase reaction product export Di-N-Desethylamiodarone (DDEA), no gene assigned.
- Desmethylastemozole Glucuronide [extracellular space] + H+ [extracellular space] => Desmethylastemozole Glucuronide [cytosol] + H+ [cytosol]. Glucuronate transport in via proton symport Desmethylastemozole Glucuronide, no gene assigned.
- Desmethylastemizole [cytosol] => Desmethylastemizole [extracellular space]. beta-glucuronidase reaction product export Desmethylastemizole, no gene assigned.
- ATP [cytosol] + Gemcitabine [extracellular space] + H2O [cytosol] => ADP [cytosol] + Gemcitabine [cytosol] + H+ [cytosol] + phosphate [cytosol]. Gemcitabine (2,2-difluorodeoxycytidine) Purine nucleoside ABC transporter, encoded by 1154913.3.1512_25.peg or 1154913.3.1513_24.peg or 1154913.3.1514_23.peg or 1154913.3.1515_22.peg or 1154913.3.1521_23.peg.
- 2,2-Difluorodeoxyuridine [cytosol] => 2,2-Difluorodeoxyuridine [extracellular space]. 2,2-Difluorodeoxyuridine export, encoded by 1154913.3.1512_25.peg or 1154913.3.1513_24.peg or 1154913.3.1514_23.peg or 1154913.3.1515_22.peg or 1154913.3.1521_23.peg.
- Digoxin 16-Glucuronide [extracellular space] + H+ [extracellular space] => Digoxin 16-Glucuronide [cytosol] + H+ [cytosol]. Glucuronate transport in via proton symport Digoxin 16-Glucuronide, no gene assigned.
- Digoxin [cytosol] => Digoxin [extracellular space]. beta-glucuronidase reaction product export Digoxin, no gene assigned.
- Deleobuvir Glucuronide [extracellular space] + H+ [extracellular space] => Deleobuvir Glucuronide [cytosol] + H+ [cytosol]. Glucuronate transport in via proton symport Deleobuvir Glucuronide, no gene assigned.
- Deleobuvir [cytosol] => Deleobuvir [extracellular space]. beta-glucuronidase reaction product export Deleobuvir, no gene assigned.
- 5-O-Desmethyl Donepezil [cytosol] => 5-O-Desmethyl Donepezil [extracellular space]. beta-glucuronidase reaction product export 5-O-Desmethyl Donepezil, no gene assigned.
- 6-O-Desmethyldonepezil [cytosol] => 6-O-Desmethyldonepezil [extracellular space]. beta-glucuronidase reaction product export 6-O-Desmethyldonepezil, no gene assigned.
- Donepezil Metabolite M11 [extracellular space] + H+ [extracellular space] => Donepezil Metabolite M11 [cytosol] + H+ [cytosol]. Glucuronate transport in via proton symport Donepezil Metabolite M11, no gene assigned.
- Donepezil Metabolite M12 [extracellular space] + H+ [extracellular space] => Donepezil Metabolite M12 [cytosol] + H+ [cytosol]. Glucuronate transport in via proton symport Donepezil Metabolite M12, no gene assigned.
- Donepezil Metabolite M13 [extracellular space] + H+ [extracellular space] => Donepezil Metabolite M13 [cytosol] + H+ [cytosol]. Glucuronate transport in via proton symport Donepezil Metabolite M13, no gene assigned.
- Donepezil Metabolite M14 [extracellular space] + H+ [extracellular space] => Donepezil Metabolite M14 [cytosol] + H+ [cytosol]. Glucuronate transport in via proton symport Donepezil Metabolite M14, no gene assigned.
- Donepezil Metabolite M9 [cytosol] => Donepezil Metabolite M9 [extracellular space]. beta-glucuronidase reaction product export Donepezil Metabolite M9, no gene assigned.
- Etravarine Dihydroxylated Glucuronide [extracellular space] + H+ [extracellular space] => Etravarine Dihydroxylated Glucuronide [cytosol] + H+ [cytosol]. Glucuronate transport in via proton symport Etravarine Dihydroxylated Glucuronide, no gene assigned.
- Etravarine Dihydroxylated (M4, M5, M6) [cytosol] => Etravarine Dihydroxylated (M4, M5, M6) [extracellular space]. beta-glucuronidase reaction product export Etravarine Dihydroxylated (M4  M5  M6), no gene assigned.
- Dihydroxyvoriconazole Glucuronide [extracellular space] + H+ [extracellular space] => Dihydroxyvoriconazole Glucuronide [cytosol] + H+ [cytosol]. Glucuronate transport in via proton symport Dihydroxyvoriconazole Glucuronide, no gene assigned.
- Dihydroxyvoriconazole [cytosol] => Dihydroxyvoriconazole [extracellular space]. beta-glucuronidase reaction product export Dihydroxyvoriconazole, no gene assigned.
- ATP [cytosol] + 2-deoxy-D-ribose [extracellular space] + H2O [cytosol] => ADP [cytosol] + 2-deoxy-D-ribose [cytosol] + H+ [cytosol] + phosphate [cytosol]. Deoxyribose transport via ABC system, encoded by SAG0322_RS113005 and SAG0322_RS112990 and SAG0322_RS113000 and SAG0322_RS112995.
- Dextrorphan O-Glucuronide [extracellular space] + H+ [extracellular space] => Dextrorphan O-Glucuronide [cytosol] + H+ [cytosol]. Glucuronate transport in via proton symport Dextrorphan O-Glucuronide, no gene assigned.
- Dextrorphan [cytosol] => Dextrorphan [extracellular space]. beta-glucuronidase reaction product export Dextrorphan, no gene assigned.
- H+ [extracellular space] + D-lactate [extracellular space] <=> H+ [cytosol] + D-lactate [cytosol]. D-Lactate Transport via Proton Symport, no gene assigned.
- Efavirenz Glucuronide [extracellular space] + H+ [extracellular space] => Efavirenz Glucuronide [cytosol] + H+ [cytosol]. Glucuronate transport in via proton symport Efavirenz Glucuronide, no gene assigned.
- Efavirenz [cytosol] => Efavirenz [extracellular space]. beta-glucuronidase reaction product export Efavirenz, no gene assigned.
- Eltrombopag Glucuronide (M2) [extracellular space] + H+ [extracellular space] => Eltrombopag Glucuronide (M2) [cytosol] + H+ [cytosol]. Glucuronate transport in via proton symport Eltrombopag Glucuronide (M2), no gene assigned.
- Eltrombopag M3 (Glucuronide Conjugate) [extracellular space] + H+ [extracellular space] => Eltrombopag M3 (Glucuronide Conjugate) [cytosol] + H+ [cytosol]. Glucuronate transport in via proton symport Eltrombopag M3 (Glucuronide Conjugate), no gene assigned.
- Eltrombopag M4 (Glucuronide Conjugate) [extracellular space] + H+ [extracellular space] => Eltrombopag M4 (Glucuronide Conjugate) [cytosol] + H+ [cytosol]. Glucuronate transport in via proton symport Eltrombopag M4 (Glucuronide Conjugate), no gene assigned.
- Eltrombopag [cytosol] => Eltrombopag [extracellular space]. beta-glucuronidase reaction product export Eltrombopag, no gene assigned.
- Estradiol c [cytosol] => Estradiol c [extracellular space]. beta-glucuronidase reaction product export estradiol, no gene assigned.
- Estriol c [cytosol] => Estriol c [extracellular space]. beta-glucuronidase reaction product export estriol, no gene assigned.
- Estrone cytosol [cytosol] => Estrone cytosol [extracellular space]. beta-glucuronidase reaction product export estrone, no gene assigned.
- Ethanol [extracellular space] + H+ [extracellular space] <=> Ethanol [cytosol] + H+ [cytosol]. ethanol reversible transport via proton symport, no gene assigned.
- Ezetimibe Glucuronide [extracellular space] + H+ [extracellular space] => Ezetimibe Glucuronide [cytosol] + H+ [cytosol]. Glucuronate transport in via proton symport Ezetimibe Glucuronide, no gene assigned.
- Ezetimibe [cytosol] => Ezetimibe [extracellular space]. beta-glucuronidase reaction product export Ezetimibe, no gene assigned.
- ATP [cytosol] + Fe2+ [extracellular space] + H2O [cytosol] => ADP [cytosol] + Fe2+ [cytosol] + H+ [cytosol] + phosphate [cytosol]. iron (II) transport via ABC system, no gene assigned.
- ATP [cytosol] + Fe3+ [extracellular space] + H2O [cytosol] => ADP [cytosol] + Fe3+ [cytosol] + H+ [cytosol] + phosphate [cytosol]. iron (III) transport via ABC system (EC 3.6.3.30), no gene assigned.
- ATP [cytosol] + Ferrichrome [extracellular space] + H2O [cytosol] => ADP [cytosol] + Ferrichrome [cytosol] + H+ [cytosol] + phosphate [cytosol]. Ferrichrome transport via ABC module, encoded by (unknown gene and SAG0322_RS116150 and unknown genes and (SAG0322_RS112455 or SAG0322_RS116160) and unknown genes.
- ATP [cytosol] + 2 Citrate [extracellular space] + Fe3+ [extracellular space] + H2O [cytosol] => ADP [cytosol] + 2 Citrate [cytosol] + Fe3+ [cytosol] + H+ [cytosol] + phosphate [cytosol]. iron (III) dicitrate transport via ABC system, encoded by SAG0322_RS116165.
- Formate [extracellular space] <=> Formate [cytosol]. formate transport via diffusion, no gene assigned.
- D-Fructose [extracellular space] + Phosphoenolpyruvate [cytosol] => D-Fructose 1-phosphate [cytosol] + Pyruvate [cytosol]. D-fructose transport via PEP:Pyr PTS, encoded by SAG0322_RS115055 and (SAG0322_RS115645 or SAG0322_RS112705) and SAG0322_RS112705 and SAG0322_RS112705 and unknown gene.
- fluvstatin-glucuronide [extracellular space] + H+ [extracellular space] => fluvstatin-glucuronide [cytosol] + H+ [cytosol]. Glucuronate transport in via proton symport fluvstatin-glucuronide, no gene assigned.
- des-isopropyl-dihydro-fluvastatin-tetranor-glucuronide [extracellular space] + H+ [extracellular space] => des-isopropyl-dihydro-fluvastatin-tetranor-glucuronide [cytosol] + H+ [cytosol]. Glucuronate transport in via proton symport des-isopropyl-dihydro-fluvastatin-tetranor-glucuronide, no gene assigned.
- des-isopropyl-dihydro-fluvastatin-tetranor [cytosol] => des-isopropyl-dihydro-fluvastatin-tetranor [extracellular space]. beta-glucuronidase reaction product export des-isopropyl-dihydro-fluvastatin-tetranor, no gene assigned.
- fluvastatin [cytosol] => fluvastatin [extracellular space]. beta-glucuronidase reaction product export fluvastatin, no gene assigned.
- galactitol [extracellular space] + Phosphoenolpyruvate [cytosol] => Galactitol 1-phosphate [cytosol] + Pyruvate [cytosol]. Galactitol transport via PEP:Pyr PTS, encoded by (SAG0322_RS111090 or SAG0322_RS111075 or SAG0322_RS115265) and SAG0322_RS115055 and SAG0322_RS111085 and (SAG0322_RS111070 or SAG0322_RS111095) and unknown gene.
- ATP [cytosol] + D-Galactose [extracellular space] + H2O [cytosol] => ADP [cytosol] + D-Galactose [cytosol] + H+ [cytosol] + phosphate [cytosol]. D-galactose transport via ABC system (EC 3.6.3.17), no gene assigned.
- D-Glucosamine [extracellular space] + Phosphoenolpyruvate [cytosol] => D-Glucosamine 6-phosphate [cytosol] + Pyruvate [cytosol]. D-glucosamine transport via PEP:Pyr PTS, encoded by unknown gene and SAG0322_RS115055.
- ATP [cytosol] + gamma-butyrobetaine [extracellular space] + H2O [cytosol] => ADP [cytosol] + gamma-butyrobetaine [cytosol] + H+ [cytosol] + phosphate [cytosol]. gbbtn[c] ABC transport, encoded by SAG0322_RS115230 and SAG0322_RS115225 and SAG0322_RS115225.
- glucuronide-conjugate of 3-methoxy-acetaminophen [extracellular space] + H+ [extracellular space] => glucuronide-conjugate of 3-methoxy-acetaminophen [cytosol] + H+ [cytosol]. Glucuronate transport in via proton symport glucuronide-conjugate of 3-methoxy-acetaminophen, no gene assigned.
- D-glucuronate [extracellular space] + H+ [extracellular space] <=> D-glucuronate [cytosol] + H+ [cytosol]. glucuronate transport in via proton symport, no gene assigned.
- ATP [cytosol] + D-glucose [extracellular space] + H2O [cytosol] => ADP [cytosol] + D-glucose [cytosol] + H+ [cytosol] + phosphate [cytosol]. D-glucose transport via ABC system (EC 3.6.3.17), encoded by unknown genes and SAG0322_RS111115) or SAG0322_RS115550.
- D-glucose [extracellular space] + Phosphoenolpyruvate [cytosol] => D-Glucose 6-phosphate [cytosol] + Pyruvate [cytosol]. D-glucose transport via PEP:Pyr PTS, encoded by unknown genes and SAG0322_RS115055 and unknown genes or (SAG0322_RS118095 and SAG0322_RS118095).
- ATP [cytosol] + L-glutamine [extracellular space] + H2O [cytosol] => ADP [cytosol] + L-glutamine [cytosol] + H+ [cytosol] + phosphate [cytosol]. L-glutamine transport via ABC system (EC 3.6.3.21), encoded by 1154913.3.1813_24.peg.
- Galantamine Glucuronide [extracellular space] + H+ [extracellular space] => Galantamine Glucuronide [cytosol] + H+ [cytosol]. Glucuronate transport in via proton symport Galantamine Glucuronide, no gene assigned.
- Galantamine [cytosol] => Galantamine [extracellular space]. beta-glucuronidase reaction product export Galantamine, no gene assigned.
- L-glutamate [extracellular space] + H+ [extracellular space] <=> L-glutamate [cytosol] + H+ [cytosol]. L-glutamate transport via proton symport, reversible, no gene assigned.
- ATP [cytosol] + Glycyl-L-asparagine [extracellular space] + H2O [cytosol] => ADP [cytosol] + Glycyl-L-asparagine [cytosol] + H+ [cytosol] + phosphate [cytosol]. Glycyl-L-asparagine transport via ABC system, encoded by SAG0322_RS119365 or (SAG0322_RS119375 or SAG0322_RS111915) or (SAG0322_RS119370 or SAG0322_RS111920) or (SAG0322_RS116010 or SAG0322_RS119385).
- ATP [cytosol] + Glycyl-L-aspartate [extracellular space] + H2O [cytosol] => ADP [cytosol] + Glycyl-L-aspartate [cytosol] + H+ [cytosol] + phosphate [cytosol]. Glycyl-L-aspartate transport via ABC system, encoded by SAG0322_RS119365 or (SAG0322_RS119375 or SAG0322_RS111915) or (SAG0322_RS111920 or SAG0322_RS119370) or (SAG0322_RS119385 or SAG0322_RS116010).
- ATP [cytosol] + glycine betaine [extracellular space] + H2O [cytosol] => ADP [cytosol] + glycine betaine [cytosol] + H+ [cytosol] + phosphate [cytosol]. Glycine betaine transport via ABC system, encoded by (SAG0322_RS115225 and SAG0322_RS115230 and SAG0322_RS115225) or SAG0322_RS119755 or SAG0322_RS0110610 or SAG0322_RS115230.
- Glycerol 3-phosphate [extracellular space] + H+ [extracellular space] <=> Glycerol 3-phosphate [cytosol] + H+ [cytosol]. glycerol-3-phosphate transport in via proton symport, encoded by WP_000914221.1 or SAG0322_RS112250.
- ATP [cytosol] + Gly-Cys [extracellular space] + H2O [cytosol] => ADP [cytosol] + Gly-Cys [cytosol] + H+ [cytosol] + phosphate [cytosol]. Gly-Cys ABC transporter, encoded by SAG0322_RS119365 or (SAG0322_RS111915 or SAG0322_RS119375) or (SAG0322_RS119370 or SAG0322_RS111920) or (SAG0322_RS116010 or SAG0322_RS119385).
- Glycerol [cytosol] <=> Glycerol [extracellular space]. Glycerol Transport via Channel, encoded by SAG0322_RS118710 or QOR44_RS01580 or SAG0322_RS114150.
- ATP [cytosol] + Glycyl-L-glutamine [extracellular space] + H2O [cytosol] => ADP [cytosol] + Glycyl-L-glutamine [cytosol] + H+ [cytosol] + phosphate [cytosol]. Glycyl-L-glutamine transport via ABC system, encoded by SAG0322_RS119365 or (SAG0322_RS111915 or SAG0322_RS119375) or (SAG0322_RS119370 or SAG0322_RS111920) or (SAG0322_RS119385 or SAG0322_RS116010).
- ATP [cytosol] + Glycyl-L-glutamate [extracellular space] + H2O [cytosol] => ADP [cytosol] + Glycyl-L-glutamate [cytosol] + H+ [cytosol] + phosphate [cytosol]. Glycyl-L-glutamate transport via ABC system, encoded by SAG0322_RS119365 or (SAG0322_RS111915 or SAG0322_RS119375) or (SAG0322_RS119370 or SAG0322_RS111920) or (SAG0322_RS119385 or SAG0322_RS116010).
- Glycylleucine [extracellular space] + H+ [extracellular space] => Glycylleucine [cytosol] + H+ [cytosol]. Transport of Glycylleucine by the Apical Pept1 Amino Acid Transporters, encoded by SAG0322_RS119365 or (SAG0322_RS111915 or SAG0322_RS119375) or (SAG0322_RS111920 or SAG0322_RS119370) or (SAG0322_RS119385 or SAG0322_RS116010).
- ATP [cytosol] + Glycyl-L-methionine [extracellular space] + H2O [cytosol] => ADP [cytosol] + Glycyl-L-methionine [cytosol] + H+ [cytosol] + phosphate [cytosol]. Glycyl-L-methionine transport via ABC system, encoded by SAG0322_RS119365 or (SAG0322_RS111915 or SAG0322_RS119375) or (SAG0322_RS119370 or SAG0322_RS111920) or (SAG0322_RS116010 or SAG0322_RS119385).
- ATP [cytosol] + Glycylphenylalanine [extracellular space] + H2O [cytosol] => ADP [cytosol] + Glycylphenylalanine [cytosol] + H+ [cytosol] + phosphate [cytosol]. Glycyl-L-phenylalanine transport via ABC system, encoded by SAG0322_RS119365 or (SAG0322_RS111915 or SAG0322_RS119375) or (SAG0322_RS119370 or SAG0322_RS111920) or (SAG0322_RS116010 or SAG0322_RS119385).
- ATP [cytosol] + Glycylproline [extracellular space] + H2O [cytosol] => ADP [cytosol] + Glycylproline [cytosol] + H+ [cytosol] + phosphate [cytosol]. Glycyl-L-proline transport via ABC system, encoded by SAG0322_RS119365 or (SAG0322_RS111915 or SAG0322_RS119375) or (SAG0322_RS119370 or SAG0322_RS111920) or (SAG0322_RS116010 or SAG0322_RS119385).
- ATP [cytosol] + Glycyl-L-tyrosine [extracellular space] + H2O [cytosol] => ADP [cytosol] + Glycyl-L-tyrosine [cytosol] + H+ [cytosol] + phosphate [cytosol]. Glycyl-L-tyrosine transport via ABC system, encoded by SAG0322_RS119365 or (SAG0322_RS119375 or SAG0322_RS111915) or (SAG0322_RS111920 or SAG0322_RS119370) or (SAG0322_RS119385 or SAG0322_RS116010).
- Gemfibrozil 1-O-Beta-Glucuronide [extracellular space] + H+ [extracellular space] => Gemfibrozil 1-O-Beta-Glucuronide [cytosol] + H+ [cytosol]. Glucuronate transport in via proton symport Gemfibrozil 1-O-Beta-Glucuronide, no gene assigned.
- M3 Glucuronide [extracellular space] + H+ [extracellular space] => M3 Glucuronide [cytosol] + H+ [cytosol]. Glucuronate transport in via proton symport M3 Glucuronide, no gene assigned.
- Gemfibrozil M3 (Benzoic Acid Metabolite) [cytosol] => Gemfibrozil M3 (Benzoic Acid Metabolite) [extracellular space]. beta-glucuronidase reaction product export Gemfibrozil M3 (Benzoic Acid Metabolite), no gene assigned.
- M2 Glucuronide [extracellular space] + H+ [extracellular space] => M2 Glucuronide [cytosol] + H+ [cytosol]. Glucuronate transport in via proton symport M2 Glucuronide, no gene assigned.
- Gemfibrozil M2 (Benzyl Alcohol Metabolite) [cytosol] => Gemfibrozil M2 (Benzyl Alcohol Metabolite) [extracellular space]. beta-glucuronidase reaction product export Gemfibrozil M2 (Benzyl Alcohol Metabolite), no gene assigned.
- M1 Glucuronide [extracellular space] + H+ [extracellular space] => M1 Glucuronide [cytosol] + H+ [cytosol]. Glucuronate transport in via proton symport M1 Glucuronide, no gene assigned.
- Gemfibrozil M1 (4-Ring Hydroxylated Metabolite) [cytosol] => Gemfibrozil M1 (4-Ring Hydroxylated Metabolite) [extracellular space]. beta-glucuronidase reaction product export Gemfibrozil M1 (4-Ring Hydroxylated Metabolite), no gene assigned.
- Gemfibrozil [cytosol] => Gemfibrozil [extracellular space]. beta-glucuronidase reaction product export Gemfibrozil, no gene assigned.
- glucuronide-thiomethyl-acetaminophen conjugate [extracellular space] + H+ [extracellular space] => glucuronide-thiomethyl-acetaminophen conjugate [cytosol] + H+ [cytosol]. Glucuronate transport in via proton symport glucuronide-thiomethyl-acetaminophen conjugate, no gene assigned.
- H2O [extracellular space] <=> H2O [cytosol]. H2O Transport via Diffusion, no gene assigned.
- ATP [cytosol] + H2O [cytosol] + Protoheme [extracellular space] => ADP [cytosol] + H+ [cytosol] + Protoheme [cytosol] + phosphate [cytosol]. Heme transport via ABC system (EC 3.6.3.41), no gene assigned.
- L-histidine [cytosol] <=> L-histidine [extracellular space]. Transport of L-Histidine by Y+ Transporter, encoded by 1154913.3.1826_16.peg.
- 4-Amino-5-hydroxymethyl-2-methylpyrimidine [extracellular space] + ATP [cytosol] + H2O [cytosol] => 4-Amino-5-hydroxymethyl-2-methylpyrimidine [cytosol] + ADP [cytosol] + H+ [cytosol] + phosphate [cytosol]. Hydroxymethylpyrimidine transport via ABC, encoded by 1154913.3.1879.peg.
- H+ [extracellular space] + Hesperetin 3,7-Diglucuronide [extracellular space] => H+ [cytosol] + Hesperetin 3,7-Diglucuronide [cytosol]. Glucuronate transport in via proton symport Hesperetin 3 7-Diglucuronide, no gene assigned.
- H+ [extracellular space] + Hesperetin 3-O-Glucuronide 7-Sulfate [extracellular space] => H+ [cytosol] + Hesperetin 3-O-Glucuronide 7-Sulfate [cytosol]. Glucuronate transport in via proton symport Hesperetin 3-O-Glucuronide 7-Sulfate, no gene assigned.
- Hesperetin 3-O-Sulfate [cytosol] => Hesperetin 3-O-Sulfate [extracellular space]. beta-glucuronidase reaction product export Hesperetin 3-O-Sulfate, no gene assigned.
- H+ [extracellular space] + Hesperetin 7-O-Glucuronide 3-Sulfate [extracellular space] => H+ [cytosol] + Hesperetin 7-O-Glucuronide 3-Sulfate [cytosol]. Glucuronate transport in via proton symport Hesperetin 7-O-Glucuronide 3-Sulfate, no gene assigned.
- Hesperetin 7-O-Sulfate [cytosol] => Hesperetin 7-O-Sulfate [extracellular space]. beta-glucuronidase reaction product export Hesperetin 7-O-Sulfate, no gene assigned.
- Hesperetin [cytosol] => Hesperetin [extracellular space]. beta-glucuronidase reaction product export Hesperetin, no gene assigned.
- H+ [extracellular space] + ibuprofen acyl glucuronide [extracellular space] => H+ [cytosol] + ibuprofen acyl glucuronide [cytosol]. Glucuronate transport in via proton symport ibuprofen acyl glucuronide, no gene assigned.
- ibuprofen-S [cytosol] => ibuprofen-S [extracellular space]. beta-glucuronidase reaction product export ibuprofen-S, no gene assigned.
- ATP [cytosol] + H2O [cytosol] + L-isoleucine [extracellular space] => ADP [cytosol] + H+ [cytosol] + L-isoleucine [cytosol] + phosphate [cytosol]. L-isoleucine transport via ABC system, encoded by 1154913.3.1316_22.peg or 1154913.3.4_23.peg or 1154913.3.5_26.peg or 1154913.3.6_25.peg or 1154913.3.7_24.peg.
- H+ [extracellular space] + L-isoleucine [extracellular space] <=> H+ [cytosol] + L-isoleucine [cytosol]. L-isoleucine reversible transport via proton symport, encoded by SAG0322_RS114220 or SAG0322_RS120505.
- L-isoleucine [extracellular space] + Sodium [extracellular space] => L-isoleucine [cytosol] + Sodium [cytosol]. Transport of L-Isoleucine  via Sodium Symport, encoded by 1154913.3.1367_27.peg.
- H+ [extracellular space] + Indomethacin Glucuronide [extracellular space] => H+ [cytosol] + Indomethacin Glucuronide [cytosol]. Glucuronate transport in via proton symport Indomethacin Glucuronide, no gene assigned.
- Indomethacin [cytosol] => Indomethacin [extracellular space]. beta-glucuronidase reaction product export Indomethacin, no gene assigned.
- H+ [extracellular space] + Indanyl Glucuronide M1 [extracellular space] => H+ [cytosol] + Indanyl Glucuronide M1 [cytosol]. Glucuronate transport in via proton symport Indanyl Glucuronide M1, no gene assigned.
- Indinavir [cytosol] => Indinavir [extracellular space]. beta-glucuronidase reaction product export Indinavir, no gene assigned.
- H+ [extracellular space] + Isosorbide 5-Mononitrate 2-Beta-D-Glucuronide [extracellular space] => H+ [cytosol] + Isosorbide 5-Mononitrate 2-Beta-D-Glucuronide [cytosol]. Glucuronate transport in via proton symport Isosorbide 5-Mononitrate 2-Beta-D-Glucuronide, no gene assigned.
- Isosorbide 5-Mononitrate [cytosol] => Isosorbide 5-Mononitrate [extracellular space]. beta-glucuronidase reaction product export Isosorbide 5-Mononitrate, no gene assigned.
- H+ [extracellular space] + Ketoprofen Glucuronide [extracellular space] => H+ [cytosol] + Ketoprofen Glucuronide [cytosol]. Glucuronate transport in via proton symport Ketoprofen Glucuronide, no gene assigned.
- Ketoprofen (2-(3-Benzoylphenyl)Propionic Acid) [cytosol] => Ketoprofen (2-(3-Benzoylphenyl)Propionic Acid) [extracellular space]. beta-glucuronidase reaction product export Ketoprofen (2-(3-Benzoylphenyl)Propionic Acid), no gene assigned.
- ATP [cytosol] + H2O [cytosol] + L-leucine [extracellular space] => ADP [cytosol] + H+ [cytosol] + L-leucine [cytosol] + phosphate [cytosol]. L-leucine transport via ABC system, encoded by 1154913.3.1316_22.peg or 1154913.3.4_23.peg or 1154913.3.5_26.peg or 1154913.3.6_25.peg or 1154913.3.7_24.peg.
- H+ [extracellular space] + L-leucine [extracellular space] <=> H+ [cytosol] + L-leucine [cytosol]. L-leucine reversible transport via proton symport, encoded by SAG0322_RS120505 or SAG0322_RS114220.
- L-leucine [extracellular space] + Sodium [extracellular space] => L-leucine [cytosol] + Sodium [cytosol]. Transport of L-Leucine via Sodium Symport, encoded by 1154913.3.1367_27.peg.
- Losartan-E3174/ losartan-M6 [cytosol] => Losartan-E3174/ losartan-M6 [extracellular space]. beta-glucuronidase reaction product export Losartan-E3174/ losartan-M6, no gene assigned.
- H+ [extracellular space] + Losartan-N1-glucuronide [extracellular space] => H+ [cytosol] + Losartan-N1-glucuronide [cytosol]. Glucuronate transport in via proton symport Losartan-N1-glucuronide, no gene assigned.
- H+ [extracellular space] + Losartan-M4 (glucuronide derivative) [extracellular space] => H+ [cytosol] + Losartan-M4 (glucuronide derivative) [cytosol]. Glucuronate transport in via proton symport Losartan-M4 (glucuronide derivative), no gene assigned.
- H+ [extracellular space] + Losartan-N2-glucuronide / Losartan-M7 [extracellular space] => H+ [cytosol] + Losartan-N2-glucuronide / Losartan-M7 [cytosol]. Glucuronate transport in via proton symport Losartan-N2-glucuronide / Losartan-M7, no gene assigned.
- Losartan [cytosol] => Losartan [extracellular space]. beta-glucuronidase reaction product export Losartan, no gene assigned.
- H+ [extracellular space] + L-lysine [extracellular space] <=> H+ [cytosol] + L-lysine [cytosol]. L-lysine reversible transport via proton symport, encoded by 1154913.3.287_25.peg.
- H+ [extracellular space] + L-lactate [extracellular space] <=> H+ [cytosol] + L-lactate [cytosol]. L-Lactate Reversible Transport via Proton Symport, no gene assigned.
- ATP [cytosol] + H2O [cytosol] + Maltohexaose [extracellular space] => ADP [cytosol] + H+ [cytosol] + Maltohexaose [cytosol] + phosphate [cytosol]. maltohexaose transport via ABC system, encoded by SAG0322_RS112225 or SAG0322_RS112220 or SAG0322_RS112230.
- ATP [cytosol] + H2O [cytosol] + maltotriose [extracellular space] => ADP [cytosol] + H+ [cytosol] + maltotriose [cytosol] + phosphate [cytosol]. Maltotriose transport via ABC system (EC 3.6.3), encoded by unknown gene and SAG0322_RS112225 and SAG0322_RS112230 and SAG0322_RS112220.
- ATP [cytosol] + H2O [cytosol] + Maltose [extracellular space] => ADP [cytosol] + H+ [cytosol] + Maltose [cytosol] + phosphate [cytosol]. maltose transport via ABC system (EC 3.6.3.19), encoded by unknown genes and SAG0322_RS111115) or SAG0322_RS115550 or (SAG0322_RS112225 and SAG0322_RS112220 and SAG0322_RS112230).
- Maltose [extracellular space] + Phosphoenolpyruvate [cytosol] => Maltose 6-phosphate [cytosol] + Pyruvate [cytosol]. maltose transport via PEP:Pyr PTS, encoded by SAG0322_RS115055 and SAG0322_RS118095 and SAG0322_RS118095 and unknown gene.
- ATP [cytosol] + H2O [cytosol] + mannotriose (beta-1,4) [extracellular space] => ADP [cytosol] + H+ [cytosol] + mannotriose (beta-1,4) [cytosol] + phosphate [cytosol]. mannotriose transport via ABC transporter, no gene assigned.
- D-Mannose [extracellular space] + Phosphoenolpyruvate [cytosol] => D-Mannose 6-phosphate [cytosol] + Pyruvate [cytosol]. D-mannose transport via PEP:Pyr PTS, encoded by (SAG0322_RS118320 or SAG0322_RS118135) or (unknown gene and SAG0322_RS118330 and SAG0322_RS115055 and SAG0322_RS118325 and SAG0322_RS118330).
- H+ [extracellular space] + Midazolam-Glucuronide [extracellular space] => H+ [cytosol] + Midazolam-Glucuronide [cytosol]. Glucuronate transport in via proton symport Midazolam-glucuronide, no gene assigned.
- H+ [extracellular space] + Midazolam Glucuronide [extracellular space] => H+ [cytosol] + Midazolam Glucuronide [cytosol]. Glucuronate transport in via proton symport Midazolam Glucuronide, no gene assigned.
- Midazolam [cytosol] => Midazolam [extracellular space]. beta-glucuronidase reaction product export Midazolam, no gene assigned.
- ATP [cytosol] + H2O [cytosol] + L-methionyl-L-alanine [extracellular space] => ADP [cytosol] + H+ [cytosol] + L-methionyl-L-alanine [cytosol] + phosphate [cytosol]. L-methionyl-L-alanine transport via ABC system, encoded by SAG0322_RS119365 or (SAG0322_RS119375 or SAG0322_RS111915) or (SAG0322_RS119370 or SAG0322_RS111920) or (SAG0322_RS116010 or SAG0322_RS119385).
- ATP [cytosol] + H2O [cytosol] + D-Methionine [extracellular space] => ADP [cytosol] + H+ [cytosol] + D-Methionine [cytosol] + phosphate [cytosol]. D-methionine transport via ABC system, encoded by (SAG0322_RS115970 or SAG0322_RS117575 or SAG0322_RS114195) and unknown gene and SAG0322_RS114210.
- ATP [cytosol] + H2O [cytosol] + L-Methionine Sulfoxide [extracellular space] => ADP [cytosol] + H+ [cytosol] + L-Methionine Sulfoxide [cytosol] + phosphate [cytosol]. L-methionine S-oxide transport via ABC system, encoded by SAG0322_RS114210 and unknown gene and (SAG0322_RS117575 or SAG0322_RS115970 or SAG0322_RS114195).
- ATP [cytosol] + H2O [cytosol] + L-methionine-R-sulfoxide [extracellular space] => ADP [cytosol] + H+ [cytosol] + L-methionine-R-sulfoxide [cytosol] + phosphate [cytosol]. L-methionine R-oxide transport via ABC system, encoded by SAG0322_RS114210 and unknown gene and (SAG0322_RS114195 or SAG0322_RS115970 or SAG0322_RS117575).
- ATP [cytosol] + H2O [cytosol] + L-methionine [extracellular space] => ADP [cytosol] + H+ [cytosol] + L-methionine [cytosol] + phosphate [cytosol]. L-methionine transport via ABC system, encoded by 1154913.3.1015_25.peg or 1154913.3.1363_28.peg or 1154913.3.1365_26.peg or 1154913.3.433_23.peg or 1154913.3.451_23.peg or 1154913.3.684_25.peg or 1154913.3.685_24.peg.
- H+ [extracellular space] + Misonidazole Glucuronide [extracellular space] => H+ [cytosol] + Misonidazole Glucuronide [cytosol]. Glucuronate transport in via proton symport Misonidazole Glucuronide, no gene assigned.
- Misonidazole [cytosol] => Misonidazole [extracellular space]. beta-glucuronidase reaction product export Misonidazole, no gene assigned.
- Menaquinone 7 [extracellular space] => Menaquinone 7 [cytosol]. Menaquinone secretion (menaquinone 7), no gene assigned.
- D-Mannitol [extracellular space] + Phosphoenolpyruvate [cytosol] => D-Mannitol 1-phosphate [cytosol] + Pyruvate [cytosol]. mannitol transport via PEP:Pyr PTS, encoded by unknown genes and SAG0322_RS115055.
- ATP [cytosol] + H2O [cytosol] + Mn2+ [extracellular space] => ADP [cytosol] + H+ [cytosol] + Mn2+ [cytosol] + phosphate [cytosol]. manganese transport via ABC system (EC 3.6.3.35), encoded by SAG0322_RS120605 and SAG0322_RS120595 and unknown gene and SAG0322_RS120600.
- H+ [extracellular space] + Mn2+ [extracellular space] => H+ [cytosol] + Mn2+ [cytosol]. manganese transport in via proton symport, encoded by SAG0322_RS117430.
- H+ [extracellular space] + Morphine 3-Glucuronide [extracellular space] => H+ [cytosol] + Morphine 3-Glucuronide [cytosol]. Glucuronate transport in via proton symport Morphine 3-Glucuronide, no gene assigned.
- H+ [extracellular space] + Morphine 6-Glucuronide [extracellular space] => H+ [cytosol] + Morphine 6-Glucuronide [cytosol]. Glucuronate transport in via proton symport Morphine 6-Glucuronide, no gene assigned.
- Morphine [cytosol] => Morphine [extracellular space]. beta-glucuronidase reaction product export Morphine, no gene assigned.
- H+ [extracellular space] + Metronidazole Beta-D-Glucuronide [extracellular space] => H+ [cytosol] + Metronidazole Beta-D-Glucuronide [cytosol]. Glucuronate transport in via proton symport Metronidazole Beta-D-Glucuronide, no gene assigned.
- Metronidazole [cytosol] => Metronidazole [extracellular space]. beta-glucuronidase reaction product export Metronidazole, no gene assigned.
- ATP [cytosol] + H2O [cytosol] + Nicotinate [extracellular space] => ADP [cytosol] + H+ [cytosol] + Nicotinate [cytosol] + phosphate [cytosol]. Nicotinic acid transport in via ABC transporter, encoded by 1154913.3.1335.peg.
- H+ [extracellular space] + Sodium [cytosol] <=> H+ [cytosol] + Sodium [extracellular space]. Sodium Proton Antiporter (H:Na Is 1:1), encoded by (SAG0322_RS113555 or SAG0322_RS115415) or (unknown gene and (SAG0322_RS115415 or SAG0322_RS113555)).